A KEGG organism pathway
Organism: Flavobacterium psychrophilum FPG101 (Prokaryotes > Bacteria > Bacteroidota > Flavobacterium)
Derived from the reference map by orthology, which does not show that the pathway is active here.

## Reaction sequence 1
Step 1: D-Ribulose 5-phosphate => D-Arabinose 5-phosphate. D-Arabinose 5-phosphate <=> D-Ribulose 5-phosphate (R01530, EC 5.3.1.13). Catalysed by arabinose-5-phosphate isomerase: FPG101_10750.
Step 2: D-Arabinose 5-phosphate => 3-Deoxy-D-manno-octulosonate 8-phosphate. 3-Deoxy-D-manno-octulosonate 8-phosphate + Orthophosphate <=> Phosphoenolpyruvate + D-Arabinose 5-phosphate + H2O (R03254, EC 2.5.1.55). Catalysed by 2-dehydro-3-deoxyphosphooctonate aldolase (KDO 8-P synthase): FPG101_09120.
Step 3: 3-Deoxy-D-manno-octulosonate 8-phosphate => 3-Deoxy-D-manno-octulosonate. 3-Deoxy-D-manno-octulosonate 8-phosphate + H2O <=> 3-Deoxy-D-manno-octulosonate + Orthophosphate (R03350, EC 3.1.3.45). Catalysed by 3-deoxy-D-manno-octulosonate 8-phosphate phosphatase (KDO 8-P phosphatase): FPG101_09415.
Step 4: 3-Deoxy-D-manno-octulosonate => CMP-3-deoxy-D-manno-octulosonate. CTP + 3-Deoxy-D-manno-octulosonate <=> Diphosphate + CMP-3-deoxy-D-manno-octulosonate (R03351, EC 2.7.7.38). Catalysed by 3-deoxy-manno-octulosonate cytidylyltransferase (CMP-KDO synthetase): FPG101_06815.

## Reaction sequence 2
Step 1: D-Glucose 1-phosphate => dTDP-glucose. dTTP + D-Glucose 1-phosphate <=> Diphosphate + dTDP-glucose (R02328, EC 2.7.7.24). Catalysed by glucose-1-phosphate thymidylyltransferase: FPG101_11050, FPG101_12910.
Step 2: dTDP-glucose => dTDP-4-oxo-6-deoxy-D-glucose. dTDP-glucose <=> dTDP-4-oxo-6-deoxy-D-glucose + H2O (R06513, EC 4.2.1.46). Catalysed by dTDP-glucose 4,6-dehydratase: FPG101_11055, FPG101_13055.
Step 3: dTDP-4-oxo-6-deoxy-D-glucose <=> dTDP-4-dehydro-beta-L-rhamnose (R06514, EC 5.1.3.13). Catalysed by dTDP-4-dehydrorhamnose 3,5-epimerase: FPG101_13065.
Step 4: dTDP-4-dehydro-beta-L-rhamnose => dTDP-L-rhamnose. dTDP-L-rhamnose + NADP+ <=> dTDP-4-dehydro-beta-L-rhamnose + NADPH + H+ (R02777, EC 1.1.1.133). Catalysed by dTDP-4-dehydrorhamnose reductase: FPG101_13060.

## Reaction sequence 3
Step 1: UDP-N-acetyl-alpha-D-glucosamine => UDP-2-acetamido-2,6-dideoxy-beta-L-arabino-hexos-4-ulose. UDP-N-acetyl-alpha-D-glucosamine <=> UDP-2-acetamido-2,6-dideoxy-beta-L-arabino-hexos-4-ulose + H2O (R09697, EC 4.2.1.115). Catalysed by UDP-N-acetylglucosamine 4,6-dehydratase: FPG101_11025.
Step 2: UDP-2-acetamido-2,6-dideoxy-beta-L-arabino-hexos-4-ulose <=> UDP-2-acetamido-2,6-dideoxy-beta-L-lyxo-4-hexulose (R12553, EC 1.1.1.367). Catalysed by UDP-2-acetamido-2,6-beta-L-arabino-hexul-4-ose reductase: FPG101_11015.
Step 3: UDP-2-acetamido-2,6-dideoxy-beta-L-lyxo-4-hexulose => UDP-2-acetamido-2,6-dideoxy-beta-L-talose. UDP-2-acetamido-2,6-dideoxy-beta-L-lyxo-4-hexulose + NADPH + H+ <=> UDP-2-acetamido-2,6-dideoxy-beta-L-talose + NADP+ (R12552, EC 1.1.1.367). Catalysed by UDP-2-acetamido-2,6-beta-L-arabino-hexul-4-ose reductase: FPG101_11015.
Step 4: UDP-2-acetamido-2,6-dideoxy-beta-L-talose <=> UDP-N-acetyl-beta-L-fucosamine (R10676, EC 5.1.3.28). Catalysed by UDP-N-acetyl-L-fucosamine synthase: FPG101_11010.

## Reaction sequence 4
Step 1: UDP-N-acetyl-alpha-D-glucosamine => UDP-N-acetyl-2-amino-2-deoxy-D-glucuronate. UDP-N-acetyl-alpha-D-glucosamine + 2 NAD+ + H2O <=> UDP-N-acetyl-2-amino-2-deoxy-D-glucuronate + 2 NADH + 2 H+ (R00421, EC 1.1.1.136). Catalysed by UDP-N-acetyl-D-glucosamine/UDP-N-acetyl-D-galactosamine dehydrogenase: FPG101_11065.
Step 2: UDP-N-acetyl-2-amino-2-deoxy-D-glucuronate <=> UDP-N-acetyl-D-galactosaminuronic acid (R08706, EC 5.1.3.45). Catalysed by UDP-N-acetylglucosamine/UDP-N-acetyl-alpha-D-glucosaminouronate 4-epimerase: FPG101_11070.
Step 3: From the substrate of step 1: UDP-N-acetyl-alpha-D-glucosamine <=> UDP-N-acetyl-D-galactosamine (R00418, EC 5.1.3.7). Catalysed by UDP-N-acetylglucosamine/UDP-N-acetyl-alpha-D-glucosaminouronate 4-epimerase: FPG101_11070.
Step 4: UDP-N-acetyl-D-galactosamine => UDP-N-acetyl-D-galactosaminuronic acid. UDP-N-acetyl-D-galactosamine + 2 NAD+ + H2O <=> UDP-N-acetyl-D-galactosaminuronic acid + 2 NADH + 2 H+ (R06894, EC 1.1.1.-). Catalysed by UDP-N-acetyl-D-glucosamine/UDP-N-acetyl-D-galactosamine dehydrogenase: FPG101_11065.

## Reaction sequence 5
Step 1: D-Fructose 6-phosphate <=> D-Mannose 6-phosphate. D-Mannose 6-phosphate <=> D-Fructose 6-phosphate (R00772, EC 5.3.1.8). Catalysed by mannose-6-phosphate isomerase: FPG101_04970.
Step 2: D-Mannose 6-phosphate <=> D-Mannose 1-phosphate (R01818, EC 5.4.2.8). Catalysed by phosphomannomutase: FPG101_07565.
Step 3: D-Mannose 1-phosphate => GDP-mannose. GTP + D-Mannose 1-phosphate <=> Diphosphate + GDP-mannose (R00885, EC 2.7.7.13). Catalysed by mannose-1-phosphate guanylyltransferase: FPG101_11490.

## Reaction sequence 6
Step 1: GDP-mannose => GDP-4-dehydro-6-deoxy-D-mannose. GDP-mannose <=> GDP-4-dehydro-6-deoxy-D-mannose + H2O (R00888, EC 4.2.1.47). Catalysed by GDPmannose 4,6-dehydratase: FPG101_05730.
Step 2: GDP-4-dehydro-6-deoxy-D-mannose => GDP-6-deoxy-D-talose. GDP-6-deoxy-D-talose + NAD+ <=> GDP-4-dehydro-6-deoxy-D-mannose + NADH + H+ (R03396, EC 1.1.1.135). Catalysed by GDP-6-deoxy-D-talose 4-dehydrogenase: FPG101_05725. Alternatively: GDP-6-deoxy-D-talose + NADP+ <=> GDP-4-dehydro-6-deoxy-D-mannose + NADPH + H+ (R03398, EC 1.1.1.135). Catalysed by GDP-6-deoxy-D-talose 4-dehydrogenase: FPG101_05725.

## Reaction sequence 7 (genes listed for only part of it)
Step 1: D-Fructose 6-phosphate => D-Glucosamine 6-phosphate. L-Glutamine + D-Fructose 6-phosphate <=> L-Glutamate + D-Glucosamine 6-phosphate (R00768, EC 2.6.1.16). Catalysed by glutamine---fructose-6-phosphate transaminase (isomerizing): FPG101_00665.
Step 2: D-Glucosamine 6-phosphate => alpha-D-Glucosamine 1-phosphate. Reaction R02060. No gene is listed for this step.
Step 3: alpha-D-Glucosamine 1-phosphate => N-Acetyl-alpha-D-glucosamine 1-phosphate. Reaction R05332. No gene is listed for this step.
Step 4: N-Acetyl-alpha-D-glucosamine 1-phosphate => UDP-N-acetyl-alpha-D-glucosamine. Reaction R00416. No gene is listed for this step.
Step 5: UDP-N-acetyl-alpha-D-glucosamine => UDP-N-acetyl-3-(1-carboxyvinyl)-D-glucosamine. Phosphoenolpyruvate + UDP-N-acetyl-alpha-D-glucosamine <=> UDP-N-acetyl-3-(1-carboxyvinyl)-D-glucosamine + Orthophosphate (R00660, EC 2.5.1.7). Catalysed by UDP-N-acetylglucosamine 1-carboxyvinyltransferase: FPG101_03775.
Step 6: UDP-N-acetyl-3-(1-carboxyvinyl)-D-glucosamine => UDP-N-acetylmuramate. UDP-N-acetylmuramate + NAD+ <=> UDP-N-acetyl-3-(1-carboxyvinyl)-D-glucosamine + NADH + H+ (R03191, EC 1.3.1.98). Catalysed by UDP-N-acetylmuramate dehydrogenase: FPG101_03865. Alternatively: UDP-N-acetylmuramate + NADP+ <=> UDP-N-acetyl-3-(1-carboxyvinyl)-D-glucosamine + NADPH + H+ (R03192, EC 1.3.1.98). Catalysed by UDP-N-acetylmuramate dehydrogenase: FPG101_03865.

## Reaction sequence 8 (genes listed for only part of it)
Step 1: UDP-N-acetyl-alpha-D-glucosamine => N-Acetyl-D-mannosamine. UDP-N-acetyl-alpha-D-glucosamine + H2O <=> N-Acetyl-D-mannosamine + UDP (R00414, EC 3.2.1.183). Catalysed by UDP-N-acetylglucosamine 2-epimerase (hydrolysing): FPG101_10855.
Step 2: N-Acetyl-D-mannosamine => N-Acetylneuraminate. N-Acetylneuraminate + Orthophosphate <=> N-Acetyl-D-mannosamine + Phosphoenolpyruvate + H2O (R01804, EC 2.5.1.56). Catalysed by N-acetylneuraminate synthase: FPG101_10860.
Step 3: N-Acetylneuraminate <=> CMP-N-acetylneuraminate. Reaction R01117. No gene is listed for this step.

## Further reactions
* N-Acetyl-D-mannosamine 6-phosphate => N-Acetylneuraminate 9-phosphate. N-Acetylneuraminate 9-phosphate + Orthophosphate <=> N-Acetyl-D-mannosamine 6-phosphate + Phosphoenolpyruvate + H2O (R04435, EC 2.5.1.56). Catalysed by N-acetylneuraminate synthase: FPG101_10860.
* UDP-2-acetamido-2-deoxy-alpha-D-ribo-hex-3-uluronate => UDP-2-acetamido-3-amino-2,3-dideoxy-alpha-D-glucuronate. UDP-2-acetamido-2-deoxy-alpha-D-ribo-hex-3-uluronate + L-Glutamate <=> UDP-2-acetamido-3-amino-2,3-dideoxy-alpha-D-glucuronate + 2-Oxoglutarate (R10141, EC 2.6.1.98). Catalysed by UDP-2-acetamido-2-deoxy-ribo-hexuluronate aminotransferase: FPG101_02215.
* 1,6-Anhydro-N-acetyl-beta-muramate => N-Acetylmuramic acid 6-phosphate. ATP + 1,6-Anhydro-N-acetyl-beta-muramate + H2O <=> ADP + N-Acetylmuramic acid 6-phosphate (R12755, EC 2.7.1.170). Catalysed by anhydro-N-acetylmuramic acid kinase: FPG101_04220.
* dTDP-4-oxo-6-deoxy-D-glucose => dTDP-4-amino-4,6-dideoxy-D-galactose. dTDP-4-amino-4,6-dideoxy-D-galactose + 2-Oxoglutarate <=> dTDP-4-oxo-6-deoxy-D-glucose + L-Glutamate (R04438, EC 2.6.1.59). Catalysed by dTDP-4-amino-4,6-dideoxygalactose transaminase: FPG101_10910.
* alpha-D-Glucose 6-phosphate => D-Glucose 1-phosphate. D-Glucose 1-phosphate <=> alpha-D-Glucose 6-phosphate (R00959, EC 5.4.2.2). Catalysed by phosphoglucomutase: FPG101_10255.
* UDP-glucose => UDP-glucuronate. UDP-glucose + H2O + 2 NAD+ <=> UDP-glucuronate + 2 NADH + 2 H+ (R00286, EC 1.1.1.22). Catalysed by UDPglucose 6-dehydrogenase: FPG101_11060.
* UDP-glucose <=> UDP-alpha-D-galactose (R00291, EC 5.1.3.2). Catalysed by UDP-glucose 4-epimerase: FPG101_02220.
* alpha-D-Glucose 6-phosphate <=> D-Fructose 6-phosphate (R13199, EC 5.3.1.9). Catalysed by glucose-6-phosphate isomerase: pgi (FPG101_00840).

The pathway described above: Biosynthesis of nucleotide sugars - Flavobacterium psychrophilum FPG101
KEGG pathway fpy01250
Class: Pathway map

## Modules complete in this genome
* CMP-KDO biosynthesis, ribulose-5P => CMP-KDO (M00063)
* dTDP-L-Rha biosynthesis, Glc-1P => dTDP-L-Rha (M00793)
* UDP-L-FucNAc biosynthesis, UDP-GlcNAc => UDP-L-FucNAc (M00923)
* UDP-GalNAcA biosynthesis, UDP-GlcNAc => UDP-GalNAcA (M01036)
* GDP-Man biosynthesis, Fru-6P => GDP-Man (M01000)
* GDP-6-deoxy-Tal biosynthesis, GDP-Man => GDP-6-deoxy-Tal (M01019)
